SRR9275402.asm1 (Gibbons-Lab/2021_microbiome_course_data): Xylan Metabolism
Organism: an organism or community that the file does not name
5 reactions and 3 genes.
The model file names no subsystems; reactions are grouped by the subsystem or pathway that their identifiers have in BiGG, VMH, KEGG or MetaCyc, so a group may be only a fragment of its pathway.

reaction | equation | compartment | EC | gene rule | PMID
GLCURS1: Alpha-glucuronidase, de-branching xylan | H2O + Xylan (4 backbone units, 1 glcur side chain) <=> D-Glucuronate + Xylotetraose | cytosol | - | k141_354_85 | -
XYLOS1: Exo-xylosidase | 3 H2O + Xylotetraose <=> 4 D-Xylose | cytosol | - | k141_357_15 | -
XYLOS2: Exo-xylosidase | 2 H2O + Xylotriose <=> 3 D-Xylose | cytosol | - | k141_357_15 | -
XYLOS3: Exo-xylosidase | H2O + Xylobiose <=> 2 D-Xylose | cytosol | - | k141_357_15 | -
XYLe: Xylanase (endo-acting) (extracellular) | H2O + Xylan (8 backbone units, 2 glcur side chain) => 2 Xylan (4 backbone units, 1 glcur side chain) | extracellular space | - | k141_98_9 | -